1249654.3 (emmamglass/PATHGENN): Valine, leucine and isoleucine degradation
Organism: Ehrlichia chaffeensis str. Osceola
8 reactions and 4 genes.
The model file names no subsystems; reactions are grouped by the subsystem or pathway that their identifiers have in BiGG, VMH, KEGG or MetaCyc, so a group may be only a fragment of its pathway.
Gene identifiers with a prefix, such as dex:HWD60_13890, appear to be sequence matches in KEGG and can belong to other species.

reaction | equation | compartment | EC | gene rule | PMID
rxn02949_c: (S)-3-Hydroxyisobutyryl-CoA hydro-lyase | Methacrylyl-CoA + H2O <=> (S)-3-Hydroxyisobutyryl-CoA | cytosol | 4.2.1.17 | dex:HWD60_13890 | -
rxn35541_c: Enoyl-Coa Hydratase, 3-Hydroxyisovaleryl-Coa Forming | Dimethylacryloyl-CoA + H2O <=> 3-Hydroxyisovaleryl-CoA | cytosol | 4.2.1.17 | dex:HWD60_13890 | -
rxn37861_c: Unsaturated Acyl-Coa Hydratase | 2-methyl-3-hydroxy-butyryl-CoA <=> Tiglyl-CoA + H2O | cytosol | 4.2.1.17 | dex:HWD60_13890 | -
rxn20619_c: Propionyl-Coa Carboxylase | Propionyl-CoA + ATP + H2CO3 => D-methylmalonyl-CoA + ADP + Phosphate + H+ | cytosol | 6.4.1.3 | ech:ECH_0599 or echa:ECHHL_0422 | -
rxn35554_c: 3-methyl-2-oxobutanoate dehydrogenase, 4-Methyl-2-oxopentanoate transforming | TPP + 4MOP + H+ <=> 3-Methyl-1-hydroxybutyl-TPP + CO2 | cytosol | 1.2.4.4 | phm:PSMK_10410 | -
rxn35553_c: 3-methyl-2-oxobutanoate dehydrogenase, 3-Methyl-2-oxopentanoate transforming | 3MOP + TPP + H+ <=> 2-Methyl-1-hydroxybutyl-TPP + CO2 | cytosol | 1.2.4.4 | phm:PSMK_10410 | -
rxn35551_c: 3-methyl-2-oxobutanoate dehydrogenase, 2-Methyl-1-hydroxypropyl-ThPP transforming | 2-Methyl-1-hydroxypropyl-TPP + Lipoamide <=> TPP + S-(2-Methylpropionyl)-dihydrolipoamide | cytosol | 1.2.4.4 | phm:PSMK_10410 | -
rxn35549_c: 3-methyl-2-oxobutanoate dehydrogenase | TPP + H+ + 3-Methyl-2-oxobutanoate <=> CO2 + 2-Methyl-1-hydroxypropyl-TPP | cytosol | 1.2.4.4 | phm:PSMK_10410 | -